One subsystem of blankName (saracardoso/Metabolic_Models), a genome-scale metabolic model of Homo sapiens: 11 reactions and 8 genes.

1. MAR04064, EC 3.1.3.74
   H2O + pyridoxal-phosphate → Pi + pyridoxal  (cytosol)
   Genes: SH3BP1 or ENSG00000100101 or PHOSPHO2 or KLHL23 or PDXP
   Evidence: PMID 1322411, 14522954 Closed in the default model.

2. MAR04065, EC 2.7.1.35
   ATP + pyridoxal → ADP + H+ + pyridoxal-phosphate  (cytosol)
   Genes: PDXK
   Evidence: PMID 6088736

3. MAR04071, EC 1.1.3.12, 1.4.3.5
   H2O2 + pyridoxal ⇌ O2 + pyridoxine  (cytosol)
   Genes: PNPO
   Evidence: PMID 6088736, 9601034

4. MAR04066, EC 2.7.1.35
   ATP + pyridoxine → ADP + H+ + pyridoxine-phosphate  (cytosol)
   Genes: PDXK
   Evidence: PMID 6088736

5. MAR04067, EC 1.4.3.5
   O2 + pyridoxine-phosphate → H2O2 + pyridoxal-phosphate  (cytosol)
   Genes: PNPO
   Evidence: PMID 6088736, 9601034

6. MAR08725, EC 3.1.3.74
   H2O + pyridoxine-phosphate → Pi + pyridoxine  (cytosol)
   Genes: PHOSPHO2 or PDXP Closed in the default model.

7. MAR08102, EC 1.2.3.1
   H2O + O2 + pyridoxal → 4-pyridoxate + H2O2  (cytosol)
   Genes: AOX1

8. MAR04068, EC 2.7.1.35
   ATP + pyridoxamine → ADP + H+ + pyridoxamine-phosphate  (cytosol)
   Genes: PDXK
   Evidence: PMID 6088736

9. MAR04069, EC 1.4.3.5
   H2O + O2 + pyridoxamine-phosphate → H+ + H2O2 + NH3 + pyridoxal-phosphate  (cytosol)
   Genes: PNPO
   Evidence: PMID 6088736, 9601034

10. MAR08724, EC 3.1.3.74
   H2O + pyridoxamine-phosphate → Pi + pyridoxamine  (cytosol)
   Genes: PHOSPHO2 or PDXP Closed in the default model.

11. MAR04070, EC 1.4.3.5
   H2O + O2 + pyridoxamine → H+ + H2O2 + NH3 + pyridoxal  (cytosol)
   Genes: PNPO
   Evidence: PMID 6088736, 9601034 Closed in the default model.

Subsystem: Vitamin B6 metabolism